One subsystem of Cucumber (AsaLap/PlantGEMs), a genome-scale metabolic model of an organism or community that the file does not name: 11 reactions and 18 genes.

1. folylpolyglutamate synthase (fpgs2), EC 6.3.2.17
   ATP_c + L-Glutamate_c ⇌ ADP_c + Orthophosphate_c  (cytosol)
   Genes: CsGy3G021270.1

2. folylpolyglutamate synthase (fpgs2), EC 6.3.2.17
   Tetrahydrofolate + ATP_c + L-Glutamate_c ⇌ Tetrahydrofolyl-[Glu](2) + ADP_c + Orthophosphate_c  (cytosol)
   Genes: CsGy3G021270.1

3. gamma-glutamyl hydrolase, putative / gamma-Glu-X carboxypeptidase, putative / conjugase, putative, EC 3.4.19.9
   Tetrahydrofolyl-[Glu](n) → Poly-L-glutamate + Tetrahydrofolate  (cytosol)
   Genes: CsGy4G021240.1 or CsGy4G021240.1

4. HPPK, 2-amino-4-hydroxy-6-hydroxymethyldihydropteridine diphosphokinase, EC 2.7.6.3
   2-Amino-4-hydroxy-6-hydroxymethyl-7,8-dihydropteridine + ATP_c ⇌ AMP_c + 2-Amino-7,8-dihydro-4-hydroxy-6-(diphosphooxymethyl)pteridine  (cytosol)
   Genes: CsGy5G007500.1

5. dihydropteroate synthase, EC 2.5.1.15
   2-Amino-7,8-dihydro-4-hydroxy-6-(diphosphooxymethyl)pteridine + 4-Aminobenzoate ⇌ Dihydropteroate + Pyrophosphate_c  (cytosol)
   Genes: CsGy5G007500.1

6. DNA repair protein / transcription factor protein (UVH6), EC 3.6.1.-
   Dihydroneopterin phosphate + H2O_c → 2-Amino-4-hydroxy-6-(D-erythro-1,2,3-trihydroxypropyl)-7,8-dihydropteridine + Orthophosphate_c  (cytosol)
   Genes: CsGy7G014930.1 or CsGy3G015290.1 or CsGy5G021160.1 or CsGy3G025920.1 or CsGy6G018830.1 or CsGy6G023310.1 or CsGy3G018350.1 or CsGy5G013180.1 or CsGy3G031640.1 or CsGy5G002500.1 or CsGy7G018650.1 or CsGy1G005780.1 or CsGy6G028520.1

7. DNA repair protein / transcription factor protein (UVH6), EC 3.6.1.-
   2-Amino-4-hydroxy-6-(erythro-1,2,3-trihydroxypropyl)dihydropteridine triphosphate + H2O_c → Dihydroneopterin phosphate + Pyrophosphate_c  (cytosol)
   Genes: CsGy7G014930.1 or CsGy3G015290.1 or CsGy5G021160.1 or CsGy3G025920.1 or CsGy6G018830.1 or CsGy6G023310.1 or CsGy3G018350.1 or CsGy5G013180.1 or CsGy3G031640.1 or CsGy5G002500.1 or CsGy7G018650.1 or CsGy1G005780.1 or CsGy6G028520.1

8. GTP cyclohydrolase I, EC 3.5.4.16
   GTP_c + H2O_c → Formamidopyrimidine nucleoside triphosphate  (cytosol)
   Genes: CsGy1G028100.1 or CsGy7G013040.1

9. GTP cyclohydrolase I, EC 3.5.4.16
   Formamidopyrimidine nucleoside triphosphate + H2O_c → 2,5-Diaminopyrimidine nucleoside triphosphate + Formate  (cytosol)
   Genes: CsGy1G028100.1 or CsGy7G013040.1

10. GTP cyclohydrolase I, EC 3.5.4.16
   2,5-Diaminopyrimidine nucleoside triphosphate → 2,5-Diamino-6-(5'-triphosphoryl-3',4'-trihydroxy-2'-oxopentyl)-amino-4-oxopyrimidine  (cytosol)
   Genes: CsGy1G028100.1 or CsGy7G013040.1

11. GTP cyclohydrolase I, EC 3.5.4.16
   2,5-Diamino-6-(5'-triphosphoryl-3',4'-trihydroxy-2'-oxopentyl)-amino-4-oxopyrimidine → 2-Amino-4-hydroxy-6-(erythro-1,2,3-trihydroxypropyl)dihydropteridine triphosphate + H2O_c  (cytosol)
   Genes: CsGy1G028100.1 or CsGy7G013040.1

Subsystem: Folate biosynthesis